Model Exported from COBRA Toolbox (emilpaulitz/PCM): MetaCyc:gluconeogenesis I
Organism: an organism or community that the file does not name
11 reactions and 33 genes.

1. (S)-Malate:NADP+ oxidoreductase(oxaloacetate-decarboxylating), EC 1.1.1.40
   NADP+ + Malate -> NADPH + CO2, carbon dioxide + Pyruvate  (chloroplast)
   Genes: LOC117857444 or lcl_NC_048267.1_prot_XP_034596642.1_3448

2. ATP:pyruvate,water phosphotransferase, EC 2.7.9.2
   H2O, water + Adenosine 5-triphosphate + Pyruvate -> Orthophosphate + Adenosine 5-monophosphate + Phosphoenolpyruvate + 2 H+, proton  (chloroplast)
   Genes: GRMZM2G412611_T01.CDS
   Note: Evidence and GPR from Uniprot or BRENDA

3. 2-phospho-D-glycerate hydro-lyase (phosphoenolpyruvate-forming), EC 4.2.1.11
   2-Phosphoglycerate <-> H2O, water + Phosphoenolpyruvate  (chloroplast)
   Genes: LOC117841984 or lcl_NC_048264.1_prot_XP_034578204.1_2250

4. D-Fructose-1,6-bisphosphate 1-phosphohydrolase, EC 3.1.3.11
   H2O, water + Fructose 1,6-bisphosphate -> Orthophosphate + 2 H+, proton + D-Fructose 6-phosphate  (chloroplast)
   Genes: LOC117838929 or LOC117852288 or lcl_NC_048271.1_prot_XP_034575026.1_5179

5. (S)-malate:NAD+ oxidoreductase, EC 1.1.1.37
   NAD+ + Malate <-> NADH + Oxaloacetate + H+, proton  (chloroplast)
   Genes: LOC117842850 or LOC117848209 or LOC117860179

6. D-glyceraldehyde-3-phosphate:NAD+ oxidoreductase (phosphorylating), EC 1.2.1.12, 1.2.1.59
   NAD+ + Orthophosphate + Glyceraldehyde 3-phosphate <-> NADH + H+, proton + 3-Phospho-D-glyceroyl phosphate  (chloroplast)
   Genes: LOC117865581 or lcl_NC_048263.1_prot_XP_034605698.1_812

7. D-fructose-1,6-bisphosphate D-glyceraldehyde-3-phosphate-lyase (glycerone-phosphate-forming), EC 4.1.2.13
   Fructose 1,6-bisphosphate <-> 4 H+, proton + Dihydroxyacetone phosphate + Glyceraldehyde 3-phosphate  (chloroplast)
   Genes: LOC117833916 or LOC117854880 or LOC117863190 or lcl_NC_048267.1_prot_XP_034593033.1_914 or lcl_NC_048269.1_prot_XP_034602696.1_3466 or lcl_NC_048270.1_prot_XP_034569399.1_565

8. D-glyceraldehyde-3-phosphate aldose-ketose-isomerase, EC 5.3.1.1
   Glyceraldehyde 3-phosphate <-> Dihydroxyacetone phosphate  (chloroplast)
   Genes: LOC117845549

9. ATP:3-phospho-D-glycerate 1-phosphotransferase, EC 2.7.2.3
   Adenosine 5-triphosphate + 3-Phosphoglycerate <-> Adenosine 5-diphosphate + 3-Phospho-D-glyceroyl phosphate  (chloroplast)
   Genes: LOC117849467 or LOC117858211 or lcl_NC_048263.1_prot_XP_034581096.1_837 or lcl_NC_048263.1_prot_XP_034581102.1_838 or lcl_NC_048265.1_prot_XP_034586922.1_2161 or lcl_NC_048266.1_prot_XP_034589167.1_2933 or lcl_NC_048267.1_prot_XP_034597127.1_4003 or lcl_NC_048267.1_prot_XP_034597128.1_4004

10. alpha-D-Glucose 6-phosphate ketol-isomerase, EC 5.3.1.9
   alpha-D-Glucose 6-phosphate <-> D-Fructose 6-phosphate  (chloroplast)
   Genes: LOC117843611 or lcl_NC_048264.1_prot_XP_034580152.1_2732

11. D-phosphoglycerate 2,3-phosphomutase, EC 5.4.2.11, 5.4.2.12
   2-Phosphoglycerate <-> 3-Phosphoglycerate  (chloroplast)
   Genes: LOC117838431 or LOC117851897 or lcl_NC_048263.1_prot_XP_034574356.1_3755

Genes: LOC117857444, lcl_NC_048267.1_prot_XP_034596642.1_3448, LOC117842850, LOC117848209, LOC117860179, LOC117841984, lcl_NC_048264.1_prot_XP_034578204.1_2250, LOC117838929, LOC117852288, lcl_NC_048271.1_prot_XP_034575026.1_5179, LOC117845549, LOC117865581, lcl_NC_048263.1_prot_XP_034605698.1_812, LOC117833916, LOC117854880, LOC117863190, lcl_NC_048267.1_prot_XP_034593033.1_914, lcl_NC_048269.1_prot_XP_034602696.1_3466, lcl_NC_048270.1_prot_XP_034569399.1_565, LOC117849467, LOC117858211, lcl_NC_048263.1_prot_XP_034581096.1_837, lcl_NC_048263.1_prot_XP_034581102.1_838, lcl_NC_048265.1_prot_XP_034586922.1_2161, lcl_NC_048266.1_prot_XP_034589167.1_2933, lcl_NC_048267.1_prot_XP_034597127.1_4003, lcl_NC_048267.1_prot_XP_034597128.1_4004, LOC117838431, LOC117851897, lcl_NC_048263.1_prot_XP_034574356.1_3755, LOC117843611, lcl_NC_048264.1_prot_XP_034580152.1_2732, GRMZM2G412611_T01.CDS